Alanine, aspartate and glutamate metabolism in Acidaminococcus fermentans (strain ATCC 25085 / DSM 20731 / VR4)
Subsystem of Path2Models BMID000000141191, a genome-scale metabolic model of Acidaminococcus fermentans (strain ATCC 25085 / DSM 20731 / VR4). It holds 23 reactions and 36 genes.
The model assigns no subsystems; reactions are grouped by the KEGG pathway of their KEGG reaction, so a group may be only a fragment of its pathway. Arrows are two-way because the pipeline did not curate directions.

- H2O + L-glutamine zwitterion + 5-phosphoribosyl diphosphate <-> diphosphate(3-) + 5-phosphonato-D-ribosylaminium(1-) + L-glutamate in the intracellular. 5-phosphoribosylamine:diphosphate phospho-alpha-D-ribosyltransferase (glutamate-amidating) (EC 2.4.2.14), encoded by purF [Acfer_1280] or MetaCyc_GHUL_1335_MONOMER.
- H2O + 2 ATP + L-glutamine zwitterion + bicarbonate <-> 2 H(+) + carbamoyl phosphate(2-) + 2 ADP + L-glutamate + phosphate in the intracellular. hydrogen-carbonate:L-glutamine amido-ligase (ADP-forming, carbamate-phosphorylating) (EC 6.3.5.5), encoded by carB [Acfer_1315] or carA [Acfer_1316] or MetaCyc_GHUL_1370_MONOMER or MetaCyc_GHUL_1371_MONOMER.
- H(+) + N-carbamoyl-L-aspartate(2-) + phosphate <-> carbamoyl phosphate(2-) + L-aspartate(1-) in the intracellular. carbamoyl-phosphate:L-aspartate carbamoyltransferase (EC 2.1.3.2), encoded by ACFER_RS06715 [Acfer_1318] or MetaCyc_GHUL_1373_MONOMER.
- H(+) + IMP(2-) + L-aspartate(1-) + GTP <-> 2 H(+) + GDP(2-) + N(6)-(1,2-dicarboxylatoethyl)-AMP(4-) + phosphate in the intracellular. IMP:L-aspartate ligase (GDP-forming) (EC 6.3.4.4), encoded by ACFER_RS00260 [Acfer_0046] or MetaCyc_GHUL_50_MONOMER.
- AMP + fumarate(2-) <-> N(6)-(1,2-dicarboxylatoethyl)-AMP(4-) in the intracellular. N6-(1,2-dicarboxyethyl)AMP AMP-lyase (fumarate-forming) (EC 4.3.2.2), encoded by purB [Acfer_0045] or MetaCyc_GHUL_49_MONOMER.
- NH4(+) + L-aspartate(1-) <-> L-asparagine zwitterion + H2O in the intracellular. L-Asparagine amidohydrolase (EC 3.5.1.1, 3.5.1.38, 3.5.5.4), encoded by ACFER_RS10680 [Acfer_2087] or MetaCyc_GHUL_2168_MONOMER.
- H(+) + diphosphate(3-) + AMP + L-asparagine zwitterion <-> NH4(+) + ATP + L-aspartate(1-) in the intracellular. L-aspartate:ammonia ligase (AMP-forming) (EC 6.3.1.1, 6.3.5.4), encoded by ACFER_RS10680 [Acfer_2087].
- H2O + dioxygen + L-aspartate(1-) <-> NH4(+) + hydrogen peroxide + oxaloacetate in the intracellular. L-Aspartic acid:oxygen oxidoreductase (deaminating) (EC 1.4.3.15, 1.4.3.16, 1.4.3.2), encoded by nadB [Acfer_0927].
- H2O + NAD(+) + L-glutamate <-> H(+) + NADH(2-) + NH4(+) + 2-oxoglutarate in the intracellular. L-glutamate:NAD+ oxidoreductase (deaminating) (EC 1.4.1.2, 1.4.1.3, 1.4.1.4), encoded by ACFER_RS08960 [Acfer_1756] or ACFER_RS02545 [Acfer_0482] or ACFER_RS03750 [Acfer_0715] or gltA [Acfer_1327] or ACFER_RS10530 [Acfer_2057] or MetaCyc_GHUL_1825_MONOMER.
- oxaloacetate + L-glutamate <-> 2-oxoglutarate + L-aspartate(1-) in the intracellular. L-Aspartate:2-oxoglutarate aminotransferase (EC 2.6.1.1), encoded by ACFER_RS02545 [Acfer_0482] or ACFER_RS03750 [Acfer_0715] or MetaCyc_GHUL_509_MONOMER.
- H(+) + 2-oxoglutarate + L-glutamine zwitterion + NADPH <-> NADP(+) + 2 L-glutamate in the intracellular. L-Glutamate:NADP+ oxidoreductase (transaminating) (EC 1.4.1.13), encoded by gltA [Acfer_1327] or ACFER_RS10530 [Acfer_2057] or ACFER_RS02545 [Acfer_0482] or ACFER_RS03750 [Acfer_0715] or ACFER_RS08960 [Acfer_1756] or MetaCyc_GHUL_1382_MONOMER.
- H(+) + NADH(2-) + 2-oxoglutarate + L-glutamine zwitterion <-> NAD(+) + 2 L-glutamate in the intracellular. L-glutamate:NAD+ oxidoreductase (transaminating) (EC 1.4.1.14), encoded by gltA [Acfer_1327] or ACFER_RS10530 [Acfer_2057] or ACFER_RS02545 [Acfer_0482] or ACFER_RS03750 [Acfer_0715] or ACFER_RS08960 [Acfer_1756] or MetaCyc_GHUL_1382_MONOMER.
- H(+) + L-glutamine zwitterion + ADP + phosphate <-> NH4(+) + ATP + L-glutamate in the intracellular. L-Glutamate:ammonia ligase (ADP-forming) (EC 6.3.1.2), encoded by ACFER_RS08080 [Acfer_1586] or glsA [Acfer_0049] or MetaCyc_GHUL_1649_MONOMER.
- H2O + L-glutamine zwitterion <-> NH4(+) + L-glutamate in the intracellular. L-Glutamine amidohydrolase (EC 1.4.1.13, 1.4.7.1, 3.5.1.2, 3.5.1.38, 4.3.3.6, 6.3.5.4, 6.3.5.5), encoded by glsA [Acfer_0049] or ACFER_RS08080 [Acfer_1586] or MetaCyc_GHUL_1370_MONOMER or MetaCyc_GHUL_1371_MONOMER or MetaCyc_GHUL_1382_MONOMER or MetaCyc_GHUL_56_MONOMER.
- L-glutamine zwitterion + beta-D-fructofuranose 6-phosphate(2-) <-> 2-ammonio-2-deoxy-D-glucopyranose 6-phosphate(1-) + L-glutamate in the intracellular. L-glutamine:D-fructose-6-phosphate isomerase (deaminating) (EC 2.6.1.16), encoded by glmS [Acfer_0925] or ACFER_RS00715 [Acfer_0133] or MetaCyc_GHUL_979_MONOMER.
- H2O + ATP + L-glutamine zwitterion + L-aspartate(1-) <-> H(+) + diphosphate(3-) + AMP + L-asparagine zwitterion + L-glutamate in the intracellular. L-aspartate:L-glutamine amido-ligase (AMP-forming) (EC 6.3.5.4), encoded by ACFER_RS10680 [Acfer_2087] or gltA [Acfer_1327] or ACFER_RS10530 [Acfer_2057].
- H2O + NADP(+) + L-glutamate <-> H(+) + NH4(+) + 2-oxoglutarate + NADPH in the intracellular. L-Glutamate:NADP+ oxidoreductase (deaminating) (EC 1.4.1.13, 1.4.1.2, 1.4.1.3, 1.4.1.4), encoded by ACFER_RS02545 [Acfer_0482] or ACFER_RS03750 [Acfer_0715] or gltA [Acfer_1327] or ACFER_RS08960 [Acfer_1756] or ACFER_RS10530 [Acfer_2057] or MetaCyc_GHUL_1382_MONOMER.
- 3 H(+) + carbamoyl phosphate(2-) + 2 ADP + phosphate <-> CO(2) + NH4(+) + H2O + 2 ATP in the intracellular. Carbon-dioxide:ammonia ligase (ADP-forming,carbamate-phosphorylating) (EC 6.3.4.16), encoded by MetaCyc_GHUL_1370_MONOMER or MetaCyc_GHUL_1371_MONOMER.
- NH4(+) + fumarate(2-) <-> L-aspartate(1-) in the intracellular. L-Aspartate ammonia-lyase (EC 3.5.1.38, 4.3.1.1), encoded by MetaCyc_GHUL_212_MONOMER.
- H(+) + diphosphate(3-) + AMP + (N(omega)-L-arginino)succinate(1-) <-> L-citrulline zwitterion + ATP + L-aspartate(1-) in the intracellular. L-Citrulline:L-aspartate ligase (AMP-forming) (EC 6.3.4.5), encoded by ACFER_RS03135 [Acfer_0598] or MetaCyc_GHUL_631_MONOMER.
- 2 H(+) + NADH(2-) + succinate(2-) <-> 4-oxobutanoate + H2O + NAD(+) in the intracellular. Succinate-semialdehyde:NAD+ oxidoreductase (EC 1.2.1.16, 1.2.1.24), encoded by ACFER_RS00945 [Acfer_0178].
- 2 H(+) + succinate(2-) + NADPH <-> 4-oxobutanoate + H2O + NADP(+) in the intracellular. Succinate-semialdehyde:NADP+ oxidoreductase (EC 1.2.1.16, 1.2.1.79), encoded by ACFER_RS00945 [Acfer_0178].
- L-argininium(1+) + fumarate(2-) <-> (N(omega)-L-arginino)succinate(1-) in the intracellular. 2-(Nomega-L-arginino)succinate arginine-lyase (fumarate-forming) (EC 4.3.2.1), encoded by argH [Acfer_0599] or MetaCyc_GHUL_632_MONOMER.